Cardiolipin Biosynthesis CL(8:0/13:0/17:0/23:0) (SMP0227630)

Organism: Homo sapiens
Category: Metabolite Pathway / Metabolic

Description
Cardiolipin (CL) is an important component of the inner mitochondrial membrane where it constitutes about 20% of the total lipid composition. It is essential for the optimal function of numerous enzymes that are involved in mitochondrial energy metabolism (Wikipedia). Cardiolipin biosynthesis occurs mainly in the mitochondria, but there also exists an alternative synthesis route for CDP-diacylglycerol that takes place in the endoplasmic reticulum. This second route may supplement this pathway. All membrane-localized enzymes are coloured dark green in the image. First, dihydroxyacetone phosphate (or glycerone phosphate) from glycolysis is used by the cytosolic enzyme glycerol-3-phosphate dehydrogenase [NAD(+)] to synthesize sn-glycerol 3-phosphate. Second, the mitochondrial outer membrane enzyme glycerol-3-phosphate acyltransferase esterifies an acyl-group to the sn-1 position of sn-glycerol 3-phosphate to form 1-acyl-sn-glycerol 3-phosphate (lysophosphatidic acid or LPA). Third, the enzyme 1-acyl-sn-glycerol-3-phosphate acyltransferase converts LPA into phosphatidic acid (PA or 1,2-diacyl-sn-glycerol 3-phosphate) by esterifying an acyl-group to the sn-2 position of the glycerol backbone. PA is then transferred to the inner mitochondrial membrane to continue cardiolipin synthesis. Fourth, magnesium-dependent phosphatidate cytidylyltransferase catalyzes the conversion of PA into CDP-diacylglycerol. Fifth, CDP-diacylglycerol--glycerol-3-phosphate 3-phosphatidyltransferase synthesizes phosphatidylglycerophosphate (PGP). Sixth, phosphatidylglycerophosphatase and protein-tyrosine phosphatase dephosphorylates PGP to form phosphatidylglycerol (PG). Last, cardiolipin synthase catalyzes the synthesis of cardiolipin by transferring a phosphatidyl group from a second CDP-diacylglycerol to PG. It requires a divalent metal cation cofactor.

References
PMID 16678169, PMID 21173190, PMID 22409430, PMID 18238778, PMID 16460752, PMID 24549054, PMID 7772607, PMID 14702039, PMID 17974005